SRR9222184.asm1 (Gibbons-Lab/2021_microbiome_course_data): Starch and sucrose metabolism
Organism: an organism or community that the file does not name
14 reactions and 15 genes.
The model file names no subsystems; reactions are grouped by the subsystem or pathway that their identifiers have in BiGG, VMH, KEGG or MetaCyc, so a group may be only a fragment of its pathway.

- Cellobiose 6 phosphate C12H21O14P + H2O -> D-Glucose 6-phosphate + D-Glucose + 2 H+ in the cytosol. 6PHBG_2, encoded by k79_115_29 or k79_38_98 or k79_46_34.
- H2O + Alpha,alpha'-Trehalose 6-phosphate <-> D-Fructose + D-Glucose 6-phosphate in the cytosol. Beta-fructofuranosidase, encoded by k79_115_29.
- H2O + Maltose 6'-phosphate <-> D-Glucose 6-phosphate + D-Glucose in the cytosol. Maltose 6  phosphate glucosidase (EC 3.2.1.122), encoded by k79_115_29 or k79_38_98.
- Cellobiose + H2O <-> 2 D-Glucose in the cytosol. Beta-glucosidase (EC 3.2.1.21, 3.2.1.74), encoded by k79_46_34 or k79_9_38.
- ATP + Cellobiose + H2O -> ADP + D-Glucose 6-phosphate + D-Glucose + H+ in the cytosol. Beta-glucoside kinase, encoded by k79_111_12.
- H2O + Sucrose 6-phosphate -> Beta-D-fructose + D-Glucose 6-phosphate in the cytosol. FFSD_2, encoded by k79_9_2.
- 4 ADPglucose -> 4 ADP + Glycogen 4 units linear glucan + 4 H+ in the cytosol. Glycogen synthase  ADPGlc   4 units, encoded by k79_56_14.
- Glycogen 4 units linear glucan -> Branching glycogen 4 units in the cytosol. 1 4 alpha glucan branching enzyme  glyg4n   bglyg4n, encoded by k79_12_17.
- Branching glycogen 4 units -> Glycogen 4 units linear glucan in the cytosol. Glycogen debranching enzyme  bglyg4n   glyg4n, encoded by k79_13_98.
- Branching glycogen 4 units + H2O -> Maltotetraose in the cytosol. Isoamylase, encoded by k79_13_98.
- ATP + Maltose <-> ADP + H+ + Alpha-maltose 1-phosphate in the cytosol. RXN-12960, encoded by k79_44_1.
- 2 Alpha-maltose 1-phosphate -> Glycogen 4 units linear glucan + 2 Phosphate in the cytosol. Maltosyltransferase  4 units specific, encoded by k79_6_24.
- H2O + Maltose -> 2 D-Glucose in the cytosol. Alpha glucosidase (EC 3.2.1.20), encoded by k79_115_29 or k79_123_19 or k79_46_43 or k79_57_27.
- Maltose + Phosphate -> H2O + Maltose 6'-phosphate in the cytosol. MNXR86162, encoded by k79_41_37.